AGORA2 Escherichia coli KTE169: Tyrosine metabolism
Organism: Escherichia coli KTE169
9 reactions and 21 genes.

1. 3, 4-Dihydroxyphenylethyleneglycol:NAD+ Oxidoreductase (34DHOXPEGOX), EC 1.1.1.1
   3,4-Dihydroxymandelaldehyde + H+ + NADH <-> 3,4-Dihydroxyphenylethyleneglycol + NAD+  (cytosol)
   Genes: A31M_RS20880 or A31M_RS19010 or WP_001058819.1 or A31M_RS00480 or A31M_RS17335 or A31M_RS13140 or A31M_RS01995 or A31M_RS14020 or WP_000234751.1 or WP_000737378.1

2. Arogenate dehydrogenase (NAD+) (L_AROND), EC 1.3.1.43
   L-Arogenate + NAD+ <-> CO2 + NADH + L-tyrosine  (cytosol)
   Genes: 1182736.3.2881_10_23.peg

3. 2-iminoacetate synthase (2IMZS)
   S-Adenosyl-L-methionine + NADPH + L-tyrosine <-> 5-Deoxyadenosine + H+ + Iminoglycine + L-methionine + NADP+ + p-Cresol  (cytosol)
   Genes: 1182736.3.4444.peg

4. Tyrosine Transaminase (TYRTA), EC 2.6.1.1, 2.6.1.5, 2.6.1.57, 2.6.1.9
   2-Oxoglutarate + L-tyrosine <-> 3-(4-hydroxyphenyl)pyruvate + L-glutamate  (cytosol)
   Genes: 1182736.3.1059_21.peg or 1182736.3.1156_21.peg or 1182736.3.2284_20.peg or 1182736.3.4517_16.peg or 1182736.3.4909_21.peg

5. 4-Hydroxyphenylpyruvate:Oxygen Oxidoreductase (34HPPOR), EC 1.13.11.27
   3-(4-hydroxyphenyl)pyruvate + O2 -> CO2 + homogentisate  (cytosol)
   Genes: A31M_RS21160 or A31M_RS21160

6. 4-Hydroxyphenylpyruvate:oxygen oxidoreductase (decarboxylating) (34HPPORdc)
   2 3-(4-hydroxyphenyl)pyruvate + O2 -> 2 4-hydroxyphenylacetate + 2 CO2  (cytosol)
   Genes: WP_000815373.1

7. 3-Maleylpyruvate cis-trans-isomerase (MPTI)
   Maleylpyruvate <-> 3-Fumarylpyruvate  (cytosol)
   Genes: WP_000861339.1

8. prephenate dehydrogenase (PPND), EC 1.3.1.12
   NAD+ + Prephenate -> 3-(4-hydroxyphenyl)pyruvate + CO2 + NADH  (cytosol)
   Genes: 1182736.3.2881_10_23.peg

9. PrephenateNADP+ oxidoreductase(decarboxylating) (PPND2), EC 1.3.1.13
   NADP+ + Prephenate -> 3-(4-hydroxyphenyl)pyruvate + CO2 + NADPH  (cytosol)
   Genes: A31M_RS07395

Genes: 1182736.3.4444.peg, A31M_RS20880, A31M_RS19010, WP_001058819.1, A31M_RS00480, A31M_RS17335, A31M_RS13140, A31M_RS01995, A31M_RS14020, WP_000234751.1, WP_000737378.1, A31M_RS21160, WP_000815373.1, 1182736.3.2881_10_23.peg, WP_000861339.1, A31M_RS07395, 1182736.3.1059_21.peg, 1182736.3.1156_21.peg, 1182736.3.2284_20.peg, 1182736.3.4517_16.peg, 1182736.3.4909_21.peg